Biosynthesis of secondary metabolites - Corynebacterium imitans (part 1 of 2)
KEGG pathway cii01110
Organism: Corynebacterium imitans (Prokaryotes > Bacteria > Actinomycetota > Corynebacterium)
The steps and any description are KEGG's general ones. This genome's genes are matched to them by orthology.
Only part of this genome's gene assignments is listed here.
Class: Pathway map

[Valine/isoleucine biosynthesis, pyruvate => valine / 2-oxobutanoate => isoleucine (module M00019, complete in this genome)]
Step 1: Pyruvate <=> (S)-2-Acetolactate. (S)-2-Acetolactate + CO2 <=> 2 Pyruvate (R00226, EC 2.2.1.6). Catalysed by acetolactate synthase I/II/III large subunit: CIMIT_05270; acetolactate synthase I/III small subunit: CIMIT_05275.
Step 2: (S)-2-Acetolactate <=> 3-Hydroxy-3-methyl-2-oxobutanoic acid (R05071, EC 1.1.1.86). Catalysed by ketol-acid reductoisomerase: CIMIT_05280.
Step 3: 3-Hydroxy-3-methyl-2-oxobutanoic acid <=> (R)-2,3-Dihydroxy-3-methylbutanoate. (R)-2,3-Dihydroxy-3-methylbutanoate + NADP+ <=> 3-Hydroxy-3-methyl-2-oxobutanoic acid + NADPH + H+ (R04440, EC 1.1.1.86). Catalysed by ketol-acid reductoisomerase: CIMIT_05280.
* Alternative to steps 2-3: (S)-2-Acetolactate => (R)-2,3-Dihydroxy-3-methylbutanoate. (R)-2,3-Dihydroxy-3-methylbutanoate + NADP+ <=> (S)-2-Acetolactate + NADPH + H+ (R04439, EC 1.1.1.86). Catalysed by ketol-acid reductoisomerase: CIMIT_05280.
Step 4: (R)-2,3-Dihydroxy-3-methylbutanoate <=> 3-Methyl-2-oxobutanoic acid. (R)-2,3-Dihydroxy-3-methylbutanoate <=> 3-Methyl-2-oxobutanoic acid + H2O (R04441, EC 4.2.1.9). Catalysed by dihydroxy-acid dehydratase: CIMIT_05250.
Step 5: 3-Methyl-2-oxobutanoic acid <=> L-Valine. L-Valine + 2-Oxoglutarate <=> 3-Methyl-2-oxobutanoic acid + L-Glutamate (R01214, EC 2.6.1.42). Catalysed by branched-chain amino acid aminotransferase: CIMIT_08355.
Step 6: New starting compound: 2-Oxobutanoate <=> (S)-2-Aceto-2-hydroxybutanoate. Pyruvate + 2-Oxobutanoate <=> (S)-2-Aceto-2-hydroxybutanoate + CO2 (R08648, EC 2.2.1.6). Catalysed by acetolactate synthase I/II/III large subunit: CIMIT_05270; acetolactate synthase I/III small subunit: CIMIT_05275.
Step 7: (S)-2-Aceto-2-hydroxybutanoate <=> (R)-3-Hydroxy-3-methyl-2-oxopentanoate (R05069, EC 1.1.1.86). Catalysed by ketol-acid reductoisomerase: CIMIT_05280.
Step 8: (R)-3-Hydroxy-3-methyl-2-oxopentanoate <=> (R)-2,3-Dihydroxy-3-methylpentanoate. (R)-2,3-Dihydroxy-3-methylpentanoate + NADP+ <=> (R)-3-Hydroxy-3-methyl-2-oxopentanoate + NADPH + H+ (R05068, EC 1.1.1.86). Catalysed by ketol-acid reductoisomerase: CIMIT_05280.
Step 9: (R)-2,3-Dihydroxy-3-methylpentanoate <=> (S)-3-Methyl-2-oxopentanoic acid. (R)-2,3-Dihydroxy-3-methylpentanoate <=> (S)-3-Methyl-2-oxopentanoic acid + H2O (R05070, EC 4.2.1.9). Catalysed by dihydroxy-acid dehydratase: CIMIT_05250.
Step 10: (S)-3-Methyl-2-oxopentanoic acid <=> L-Isoleucine. L-Isoleucine + 2-Oxoglutarate <=> (S)-3-Methyl-2-oxopentanoic acid + L-Glutamate (R02199, EC 2.6.1.42). Catalysed by branched-chain amino acid aminotransferase: CIMIT_08355.

[Histidine biosynthesis, PRPP => histidine (module M00026, complete in this genome)]
Step 1: 5-Phospho-alpha-D-ribose 1-diphosphate <=> 1-(5-Phospho-D-ribosyl)-ATP. 1-(5-Phospho-D-ribosyl)-ATP + Diphosphate <=> ATP + 5-Phospho-alpha-D-ribose 1-diphosphate (R01071, EC 2.4.2.17). Catalysed by ATP phosphoribosyltransferase: CIMIT_06430.
Step 2: 1-(5-Phospho-D-ribosyl)-ATP <=> Phosphoribosyl-AMP. 1-(5-Phospho-D-ribosyl)-ATP + H2O <=> Phosphoribosyl-AMP + Diphosphate (R04035, EC 3.6.1.31). Catalysed by phosphoribosyl-ATP pyrophosphohydrolase: hisE (CIMIT_06435).
Step 3: Phosphoribosyl-AMP <=> 5-(5-Phospho-D-ribosylaminoformimino)-1-(5-phosphoribosyl)-imidazole-4-carboxamide. Phosphoribosyl-AMP + H2O <=> 5-(5-Phospho-D-ribosylaminoformimino)-1-(5-phosphoribosyl)-imidazole-4-carboxamide (R04037, EC 3.5.4.19). Catalysed by phosphoribosyl-AMP cyclohydrolase: CIMIT_07925.
Step 4: 5-(5-Phospho-D-ribosylaminoformimino)-1-(5-phosphoribosyl)-imidazole-4-carboxamide <=> N-(5'-Phospho-D-1'-ribulosylformimino)-5-amino-1-(5''-phospho-D-ribosyl)-4-imidazolecarboxamide (R04640, EC 5.3.1.16). Catalysed by phosphoribosyl isomerase A: CIMIT_07940.
Step 5: N-(5'-Phospho-D-1'-ribulosylformimino)-5-amino-1-(5''-phospho-D-ribosyl)-4-imidazolecarboxamide <=> D-erythro-1-(Imidazol-4-yl)glycerol 3-phosphate. N-(5'-Phospho-D-1'-ribulosylformimino)-5-amino-1-(5''-phospho-D-ribosyl)-4-imidazolecarboxamide + L-Glutamine <=> D-erythro-1-(Imidazol-4-yl)glycerol 3-phosphate + 1-(5'-Phosphoribosyl)-5-amino-4-imidazolecarboxamide + L-Glutamate (R04558, EC 4.3.2.10). Catalysed by imidazole glycerol-phosphate synthase subunit HisF: CIMIT_07930; imidazole glycerol-phosphate synthase subunit HisH: CIMIT_07945.
Step 6: D-erythro-1-(Imidazol-4-yl)glycerol 3-phosphate <=> 3-(Imidazol-4-yl)-2-oxopropyl phosphate. D-erythro-1-(Imidazol-4-yl)glycerol 3-phosphate <=> 3-(Imidazol-4-yl)-2-oxopropyl phosphate + H2O (R03457, EC 4.2.1.19). Catalysed by imidazoleglycerol-phosphate dehydratase: CIMIT_07960.
Step 7: 3-(Imidazol-4-yl)-2-oxopropyl phosphate <=> L-Histidinol phosphate. L-Histidinol phosphate + 2-Oxoglutarate <=> 3-(Imidazol-4-yl)-2-oxopropyl phosphate + L-Glutamate (R03243, EC 2.6.1.9). Catalysed by histidinol-phosphate aminotransferase: CIMIT_03855, CIMIT_07965.
Step 8: L-Histidinol phosphate <=> L-Histidinol. L-Histidinol phosphate + H2O <=> L-Histidinol + Orthophosphate (R03013, EC 3.1.3.15). Catalysed by histidinol-phosphatase: CIMIT_03105.
Step 9: L-Histidinol <=> L-Histidinal. L-Histidinol + NAD+ <=> L-Histidinal + NADH + H+ (R03012, EC 1.1.1.23). Catalysed by histidinol dehydrogenase: CIMIT_07970.
Step 10: L-Histidinal <=> L-Histidine. L-Histidinal + H2O + NAD+ <=> L-Histidine + NADH + H+ (R01163, EC 1.1.1.23). Catalysed by histidinol dehydrogenase: CIMIT_07970.

[Threonine biosynthesis, aspartate => homoserine => threonine (module M00018, complete in this genome)]
Step 1: L-Aspartate <=> 4-Phospho-L-aspartate. ATP + L-Aspartate <=> ADP + 4-Phospho-L-aspartate (R00480, EC 2.7.2.4). Catalysed by aspartate kinase: CIMIT_00805.
Step 2: 4-Phospho-L-aspartate <=> L-Aspartate 4-semialdehyde. L-Aspartate 4-semialdehyde + Orthophosphate + NADP+ <=> 4-Phospho-L-aspartate + NADPH + H+ (R02291, EC 1.2.1.11). Catalysed by aspartate-semialdehyde dehydrogenase: CIMIT_00810.
Step 3: L-Aspartate 4-semialdehyde <=> L-Homoserine. L-Homoserine + NAD+ <=> L-Aspartate 4-semialdehyde + NADH + H+ (R01773, EC 1.1.1.3). Catalysed by homoserine dehydrogenase: CIMIT_04900. Alternatively: L-Homoserine + NADP+ <=> L-Aspartate 4-semialdehyde + NADPH + H+ (R01775, EC 1.1.1.3). Catalysed by homoserine dehydrogenase: CIMIT_04900.
Step 4: L-Homoserine <=> O-Phospho-L-homoserine. ATP + L-Homoserine <=> ADP + O-Phospho-L-homoserine (R01771, EC 2.7.1.39). Catalysed by homoserine kinase: CIMIT_04905.
Step 5: O-Phospho-L-homoserine <=> L-Threonine. O-Phospho-L-homoserine + H2O <=> L-Threonine + Orthophosphate (R01466, EC 4.2.3.1). Catalysed by threonine synthase: CIMIT_08495.

[Leucine biosynthesis, 2-oxoisovalerate => 2-oxoisocaproate (module M00432, complete in this genome)]
Step 1: 3-Methyl-2-oxobutanoic acid + Acetyl-CoA <=> alpha-Isopropylmalate. alpha-Isopropylmalate + CoA <=> Acetyl-CoA + 3-Methyl-2-oxobutanoic acid + H2O (R01213, EC 2.3.3.13). Catalysed by 2-isopropylmalate synthase: CIMIT_00795.
Step 2: alpha-Isopropylmalate <=> (2R,3S)-3-Isopropylmalate. alpha-Isopropylmalate <=> 2-Isopropylmaleate + H2O (R03968, EC 4.2.1.33). Catalysed by 3-isopropylmalate/(R)-2-methylmalate dehydratase large subunit: CIMIT_05420; 3-isopropylmalate/(R)-2-methylmalate dehydratase small subunit: CIMIT_05425. Then: (2R,3S)-3-Isopropylmalate <=> 2-Isopropylmaleate + H2O (R04001, EC 4.2.1.33). Catalysed by 3-isopropylmalate/(R)-2-methylmalate dehydratase large subunit: CIMIT_05420; 3-isopropylmalate/(R)-2-methylmalate dehydratase small subunit: CIMIT_05425.
Step 3: (2R,3S)-3-Isopropylmalate => 4-Methyl-2-oxopentanoate. (2R,3S)-3-Isopropylmalate + NAD+ <=> (2S)-2-Isopropyl-3-oxosuccinate + NADH + H+ (R04426, EC 1.1.1.85). Catalysed by 3-isopropylmalate dehydrogenase: CIMIT_05315. Then: 4-Methyl-2-oxopentanoate + CO2 <=> (2S)-2-Isopropyl-3-oxosuccinate (R01652). Non-enzymatic.

[dTDP-L-Rha biosynthesis, Glc-1P => dTDP-L-Rha (module M00793, complete in this genome)]
Step 1: D-Glucose 1-phosphate <=> dTDP-glucose. dTTP + D-Glucose 1-phosphate <=> Diphosphate + dTDP-glucose (R02328, EC 2.7.7.24). Catalysed by glucose-1-phosphate thymidylyltransferase: CIMIT_01150.
Step 2: dTDP-glucose <=> dTDP-4-oxo-6-deoxy-D-glucose. dTDP-glucose <=> dTDP-4-oxo-6-deoxy-D-glucose + H2O (R06513, EC 4.2.1.46). Catalysed by dTDP-glucose 4,6-dehydratase: CIMIT_01165.
Step 3: dTDP-4-oxo-6-deoxy-D-glucose <=> dTDP-4-dehydro-beta-L-rhamnose (R06514, EC 5.1.3.13). Catalysed by dTDP-4-dehydrorhamnose 3,5-epimerase/reductase: CIMIT_01160.
Step 4: dTDP-4-dehydro-beta-L-rhamnose <=> dTDP-L-rhamnose. dTDP-L-rhamnose + NADP+ <=> dTDP-4-dehydro-beta-L-rhamnose + NADPH + H+ (R02777, EC 1.1.1.133). Catalysed by dTDP-4-dehydrorhamnose 3,5-epimerase/reductase: CIMIT_01160.

[C10-C20 isoprenoid biosynthesis, bacteria (module M00364, complete in this genome)]
Step 1: Dimethylallyl diphosphate + Isopentenyl diphosphate <=> Geranyl diphosphate. Dimethylallyl diphosphate + Isopentenyl diphosphate <=> Diphosphate + Geranyl diphosphate (R01658, EC 2.5.1.1). Catalysed by geranylgeranyl diphosphate synthase, type I: CIMIT_08230.
Step 2: Geranyl diphosphate + Isopentenyl diphosphate <=> trans,trans-Farnesyl diphosphate. Geranyl diphosphate + Isopentenyl diphosphate <=> Diphosphate + trans,trans-Farnesyl diphosphate (R02003, EC 2.5.1.10). Catalysed by geranylgeranyl diphosphate synthase, type I: CIMIT_08230.
Step 3: trans,trans-Farnesyl diphosphate + Isopentenyl diphosphate <=> Geranylgeranyl diphosphate. trans,trans-Farnesyl diphosphate + Isopentenyl diphosphate <=> Diphosphate + Geranylgeranyl diphosphate (R02061, EC 2.5.1.29). Catalysed by geranylgeranyl diphosphate synthase, type I: CIMIT_08230.

[Cysteine biosynthesis, serine => cysteine (module M00021, complete in this genome)]
Step 1: L-Serine <=> O-Acetyl-L-serine. L-Serine + Acetyl-CoA <=> O-Acetyl-L-serine + CoA (R00586, EC 2.3.1.30). Catalysed by serine O-acetyltransferase: CIMIT_09820.
Step 2: O-Acetyl-L-serine + Hydrogen sulfide <=> L-Cysteine. O-Acetyl-L-serine + Hydrogen sulfide <=> L-Cysteine + Acetate (R00897, EC 2.5.1.47). Catalysed by cysteine synthase: CIMIT_09815.

[Heme biosynthesis, plants and bacteria, glutamate => heme (module M00121, partly present)]
Step 1: L-Glutamate <=> L-Glutamyl-tRNA(Glu). tRNA(Glu) + L-Glutamate + ATP <=> L-Glutamyl-tRNA(Glu) + Diphosphate + AMP (R05578, EC 6.1.1.17). Catalysed by glutamyl-tRNA synthetase: CIMIT_00735, CIMIT_05350.
Step 2: L-Glutamyl-tRNA(Glu) <=> (S)-4-Amino-5-oxopentanoate. L-Glutamyl-tRNA(Glu) + NADPH + H+ <=> (S)-4-Amino-5-oxopentanoate + tRNA(Glu) + NADP+ (R04109, EC 1.2.1.70). Catalysed by glutamyl-tRNA reductase: CIMIT_01340.
Step 3: (S)-4-Amino-5-oxopentanoate <=> 5-Aminolevulinate. 5-Aminolevulinate <=> (S)-4-Amino-5-oxopentanoate (R02272, EC 5.4.3.8). Catalysed by glutamate-1-semialdehyde 2,1-aminomutase: CIMIT_01400.
Step 4: 5-Aminolevulinate <=> Porphobilinogen. 2 5-Aminolevulinate <=> Porphobilinogen + 2 H2O (R00036, EC 4.2.1.24). Catalysed by porphobilinogen synthase: CIMIT_01355.
Step 5: Porphobilinogen <=> Hydroxymethylbilane. 4 Porphobilinogen + H2O <=> Hydroxymethylbilane + 4 Ammonia (R00084, EC 2.5.1.61). Catalysed by hydroxymethylbilane synthase: CIMIT_01345.
Step 6: Hydroxymethylbilane <=> Uroporphyrinogen III. Hydroxymethylbilane <=> Uroporphyrinogen III + H2O (R03165, EC 4.2.1.75). Catalysed by uroporphyrinogen III methyltransferase / synthase: CIMIT_01350.
Step 7: Uroporphyrinogen III <=> Coproporphyrinogen III. Uroporphyrinogen III <=> Coproporphyrinogen III + 4 CO2 (R03197, EC 4.1.1.37). Catalysed by uroporphyrinogen decarboxylase: CIMIT_01375.
Step 8: Coproporphyrinogen III <=> Protoporphyrinogen IX. Reaction R03220 or R06895.
Step 9: Protoporphyrinogen IX <=> Protoporphyrin. Protoporphyrinogen IX + 3 Oxygen <=> Protoporphyrin + 3 Hydrogen peroxide (R03222, EC 1.3.3.4). Catalysed by protoporphyrinogen/coproporphyrinogen III oxidase: CIMIT_01380.
Step 10: Protoporphyrin <=> Heme. Protoporphyrin + Fe2+ <=> Heme + 2 H+ (R00310, EC 4.98.1.1). Catalysed by protoporphyrin/coproporphyrin ferrochelatase: CIMIT_06515.

[Riboflavin biosynthesis, plants and bacteria, GTP => riboflavin/FMN/FAD (module M00125, partly present)]
Step 1: GTP <=> 2,5-Diamino-6-(5-phospho-D-ribosylamino)pyrimidin-4(3H)-one. GTP + 4 H2O <=> Formate + 2,5-Diamino-6-(5-phospho-D-ribosylamino)pyrimidin-4(3H)-one + 2 Orthophosphate (R00425, EC 3.5.4.25). Catalysed by 3,4-dihydroxy 2-butanone 4-phosphate synthase / GTP cyclohydrolase II: CIMIT_06720.
Step 2: 2,5-Diamino-6-(5-phospho-D-ribosylamino)pyrimidin-4(3H)-one <=> 5-Amino-6-(5'-phosphoribosylamino)uracil. 2,5-Diamino-6-(5-phospho-D-ribosylamino)pyrimidin-4(3H)-one + H2O <=> 5-Amino-6-(5'-phosphoribosylamino)uracil + Ammonia (R03459, EC 3.5.4.26). Catalysed by diaminohydroxyphosphoribosylaminopyrimidine deaminase / 5-amino-6-(5-phosphoribosylamino)uracil reductase: CIMIT_06730.
Step 3: 5-Amino-6-(5'-phosphoribosylamino)uracil <=> 5-Amino-6-(5'-phospho-D-ribitylamino)uracil. 5-Amino-6-(5'-phospho-D-ribitylamino)uracil + NADP+ <=> 5-Amino-6-(5'-phosphoribosylamino)uracil + NADPH + H+ (R03458, EC 1.1.1.193). Catalysed by diaminohydroxyphosphoribosylaminopyrimidine deaminase / 5-amino-6-(5-phosphoribosylamino)uracil reductase: CIMIT_06730.
Step 4: 5-Amino-6-(5'-phospho-D-ribitylamino)uracil <=> 5-Amino-6-(1-D-ribitylamino)uracil. Reaction R07280.
Step 5: New starting compound: D-Ribulose 5-phosphate <=> L-3,4-Dihydroxybutan-2-one 4-phosphate. D-Ribulose 5-phosphate <=> L-3,4-Dihydroxybutan-2-one 4-phosphate + Formate (R07281, EC 4.1.99.12). Catalysed by 3,4-dihydroxy 2-butanone 4-phosphate synthase / GTP cyclohydrolase II: CIMIT_06720.
Step 6: 5-Amino-6-(1-D-ribitylamino)uracil + L-3,4-Dihydroxybutan-2-one 4-phosphate <=> 6,7-Dimethyl-8-(D-ribityl)lumazine. 5-Amino-6-(1-D-ribitylamino)uracil + L-3,4-Dihydroxybutan-2-one 4-phosphate <=> 6,7-Dimethyl-8-(D-ribityl)lumazine + 2 H2O + Orthophosphate (R04457, EC 2.5.1.78). Catalysed by 6,7-dimethyl-8-ribityllumazine synthase: CIMIT_06715.
Step 7: 6,7-Dimethyl-8-(D-ribityl)lumazine <=> Riboflavin. 2 6,7-Dimethyl-8-(D-ribityl)lumazine <=> Riboflavin + 5-Amino-6-(1-D-ribitylamino)uracil (R00066, EC 2.5.1.9). Catalysed by riboflavin synthase: CIMIT_06725.
Step 8: Riboflavin <=> FMN. ATP + Riboflavin <=> ADP + FMN (R00549, EC 2.7.1.26). Catalysed by riboflavin kinase / FMN adenylyltransferase: CIMIT_07545.
Step 9: FMN <=> FAD. ATP + FMN <=> Diphosphate + FAD (R00161, EC 2.7.7.2). Catalysed by riboflavin kinase / FMN adenylyltransferase: CIMIT_07545.

[C5 isoprenoid biosynthesis, non-mevalonate pathway (module M00096, partly present)]
Step 1: D-Glyceraldehyde 3-phosphate + Pyruvate <=> 1-Deoxy-D-xylulose 5-phosphate. Pyruvate + D-Glyceraldehyde 3-phosphate <=> 1-Deoxy-D-xylulose 5-phosphate + CO2 (R05636, EC 2.2.1.7). Catalysed by 1-deoxy-D-xylulose-5-phosphate synthase: CIMIT_07135.
Step 2: 1-Deoxy-D-xylulose 5-phosphate <=> 2-C-Methyl-D-erythritol 4-phosphate. 2-C-Methyl-D-erythritol 4-phosphate + NADP+ <=> 1-Deoxy-D-xylulose 5-phosphate + NADPH + H+ (R05688, EC 1.1.1.267). Catalysed by 1-deoxy-D-xylulose-5-phosphate reductoisomerase: CIMIT_07695.
Step 3: 2-C-Methyl-D-erythritol 4-phosphate <=> 4-(Cytidine 5'-diphospho)-2-C-methyl-D-erythritol. 2-C-Methyl-D-erythritol 4-phosphate + CTP <=> 4-(Cytidine 5'-diphospho)-2-C-methyl-D-erythritol + Diphosphate (R05633, EC 2.7.7.60). Catalysed by 2-C-methyl-D-erythritol 4-phosphate cytidylyltransferase: CIMIT_10145.
Step 4: 4-(Cytidine 5'-diphospho)-2-C-methyl-D-erythritol <=> 2-Phospho-4-(cytidine 5'-diphospho)-2-C-methyl-D-erythritol. Reaction R05634.
Step 5: 2-Phospho-4-(cytidine 5'-diphospho)-2-C-methyl-D-erythritol <=> 2-C-Methyl-D-erythritol 2,4-cyclodiphosphate. 2-Phospho-4-(cytidine 5'-diphospho)-2-C-methyl-D-erythritol <=> 2-C-Methyl-D-erythritol 2,4-cyclodiphosphate + CMP (R05637, EC 4.6.1.12). Catalysed by 2-C-methyl-D-erythritol 2,4-cyclodiphosphate synthase: CIMIT_10140.
Step 6: 2-C-Methyl-D-erythritol 2,4-cyclodiphosphate <=> 1-Hydroxy-2-methyl-2-butenyl 4-diphosphate. 2-C-Methyl-D-erythritol 2,4-cyclodiphosphate + 2 Reduced ferredoxin <=> 1-Hydroxy-2-methyl-2-butenyl 4-diphosphate + H2O + 2 Oxidized ferredoxin (R08689, EC 1.17.7.1). Catalysed by (E)-4-hydroxy-3-methylbut-2-enyl-diphosphate synthase: CIMIT_07685. Alternatively: 1-Hydroxy-2-methyl-2-butenyl 4-diphosphate + H2O + Oxidized flavodoxin <=> 2-C-Methyl-D-erythritol 2,4-cyclodiphosphate + Reduced flavodoxin (R10859, EC 1.17.7.3). Catalysed by (E)-4-hydroxy-3-methylbut-2-enyl-diphosphate synthase: CIMIT_07685.
Step 7: 1-Hydroxy-2-methyl-2-butenyl 4-diphosphate <=> Isopentenyl diphosphate. 1-Hydroxy-2-methyl-2-butenyl 4-diphosphate + 2 Reduced ferredoxin + 2 H+ <=> Isopentenyl diphosphate + 2 Oxidized ferredoxin + H2O (R05884, EC 1.17.7.4). Catalysed by 4-hydroxy-3-methylbut-2-en-1-yl diphosphate reductase: CIMIT_04060.
Step 8: Isopentenyl diphosphate <=> Dimethylallyl diphosphate (R01123, EC 5.3.3.2). Catalysed by isopentenyl-diphosphate Delta-isomerase: CIMIT_09085.

[Lysine biosynthesis, DAP aminotransferase pathway, aspartate => lysine (module M00527, partly present)]
Step 1: L-Aspartate <=> 4-Phospho-L-aspartate. Reaction R00480 (CIMIT_00805), as in step 1 of module M00018.
Step 2: 4-Phospho-L-aspartate <=> L-Aspartate 4-semialdehyde. Reaction R02291 (CIMIT_00810), as in step 2 of module M00018.
Step 3: L-Aspartate 4-semialdehyde <=> (2S,4S)-4-Hydroxy-2,3,4,5-tetrahydrodipicolinate. L-Aspartate 4-semialdehyde + Pyruvate <=> (2S,4S)-4-Hydroxy-2,3,4,5-tetrahydrodipicolinate + H2O (R10147, EC 4.3.3.7). Catalysed by 4-hydroxy-tetrahydrodipicolinate synthase: CIMIT_07475.
Step 4: (2S,4S)-4-Hydroxy-2,3,4,5-tetrahydrodipicolinate <=> 2,3,4,5-Tetrahydrodipicolinate. 2,3,4,5-Tetrahydrodipicolinate + NAD+ + H2O <=> (2S,4S)-4-Hydroxy-2,3,4,5-tetrahydrodipicolinate + NADH + H+ (R04198, EC 1.17.1.8). Catalysed by 4-hydroxy-tetrahydrodipicolinate reductase: CIMIT_07485. Alternatively: 2,3,4,5-Tetrahydrodipicolinate + NADP+ + H2O <=> (2S,4S)-4-Hydroxy-2,3,4,5-tetrahydrodipicolinate + NADPH + H+ (R04199, EC 1.17.1.8). Catalysed by 4-hydroxy-tetrahydrodipicolinate reductase: CIMIT_07485.
Step 5: 2,3,4,5-Tetrahydrodipicolinate <=> LL-2,6-Diaminoheptanedioate. Reaction R07613.
Step 6: LL-2,6-Diaminoheptanedioate <=> meso-2,6-Diaminoheptanedioate (R02735, EC 5.1.1.7). Catalysed by diaminopimelate epimerase: CIMIT_07335.
Step 7: meso-2,6-Diaminoheptanedioate <=> L-Lysine. meso-2,6-Diaminoheptanedioate <=> L-Lysine + CO2 (R00451, EC 4.1.1.20). Catalysed by diaminopimelate decarboxylase: CIMIT_04895.

[Shikimate pathway, phosphoenolpyruvate + erythrose-4P => chorismate (module M00022, partly present)]
Step 1: Phosphoenolpyruvate + D-Erythrose 4-phosphate <=> 2-Dehydro-3-deoxy-D-arabino-heptonate 7-phosphate. Phosphoenolpyruvate + D-Erythrose 4-phosphate + H2O <=> 2-Dehydro-3-deoxy-D-arabino-heptonate 7-phosphate + Orthophosphate (R01826, EC 2.5.1.54). Catalysed by 3-deoxy-7-phosphoheptulonate synthase: CIMIT_08255.
Step 2: 2-Dehydro-3-deoxy-D-arabino-heptonate 7-phosphate <=> 3-Dehydroquinate. 2-Dehydro-3-deoxy-D-arabino-heptonate 7-phosphate <=> 3-Dehydroquinate + Orthophosphate (R03083, EC 4.2.3.4). Catalysed by 3-dehydroquinate synthase: CIMIT_06855.
Step 3: 3-Dehydroquinate <=> 3-Dehydroshikimate. 3-Dehydroquinate <=> 3-Dehydroshikimate + H2O (R03084, EC 4.2.1.10). Catalysed by 3-dehydroquinate dehydratase II: CIMIT_06850.
Step 4: 3-Dehydroshikimate <=> Shikimate. Reaction R02413.
Step 5: Shikimate <=> Shikimate 3-phosphate. ATP + Shikimate <=> ADP + Shikimate 3-phosphate (R02412, EC 2.7.1.71). Catalysed by shikimate kinase: CIMIT_06860.
Step 6: Shikimate 3-phosphate <=> 5-O-(1-Carboxyvinyl)-3-phosphoshikimate. Phosphoenolpyruvate + Shikimate 3-phosphate <=> Orthophosphate + 5-O-(1-Carboxyvinyl)-3-phosphoshikimate (R03460, EC 2.5.1.19). Catalysed by 3-phosphoshikimate 1-carboxyvinyltransferase: CIMIT_02885.
Step 7: 5-O-(1-Carboxyvinyl)-3-phosphoshikimate <=> Chorismate. 5-O-(1-Carboxyvinyl)-3-phosphoshikimate <=> Chorismate + Orthophosphate (R01714, EC 4.2.3.5). Catalysed by chorismate synthase: CIMIT_06865.

[Tryptophan biosynthesis, chorismate => tryptophan (module M00023, partly present)]
Step 1: Chorismate <=> Anthranilate. Chorismate + Ammonia <=> Anthranilate + Pyruvate + H2O (R00985, EC 4.1.3.27). Catalysed by anthranilate synthase component II: CIMIT_12020. Alternatively: Chorismate + L-Glutamine <=> Anthranilate + Pyruvate + L-Glutamate (R00986, EC 4.1.3.27). Catalysed by anthranilate synthase component II: CIMIT_12020.
Step 2: Anthranilate <=> N-(5-Phospho-D-ribosyl)anthranilate. N-(5-Phospho-D-ribosyl)anthranilate + Diphosphate <=> Anthranilate + 5-Phospho-alpha-D-ribose 1-diphosphate (R01073, EC 2.4.2.18). Catalysed by anthranilate phosphoribosyltransferase: CIMIT_12025.
Step 3: N-(5-Phospho-D-ribosyl)anthranilate <=> 1-(2-Carboxyphenylamino)-1-deoxy-D-ribulose 5-phosphate (R03509, EC 5.3.1.24). Catalysed by indole-3-glycerol phosphate synthase / phosphoribosylanthranilate isomerase: CIMIT_12030; phosphoribosyl isomerase A: CIMIT_07940.
Step 4: 1-(2-Carboxyphenylamino)-1-deoxy-D-ribulose 5-phosphate <=> Indoleglycerol phosphate. 1-(2-Carboxyphenylamino)-1-deoxy-D-ribulose 5-phosphate <=> Indoleglycerol phosphate + CO2 + H2O (R03508, EC 4.1.1.48). Catalysed by indole-3-glycerol phosphate synthase: CIMIT_07915; indole-3-glycerol phosphate synthase / phosphoribosylanthranilate isomerase: CIMIT_12030.
Step 5: Indoleglycerol phosphate <=> L-Tryptophan. L-Serine + Indoleglycerol phosphate <=> L-Tryptophan + D-Glyceraldehyde 3-phosphate + H2O (R02722, EC 4.2.1.20). Catalysed by tryptophan synthase alpha chain: CIMIT_12040; tryptophan synthase beta chain: CIMIT_06355, CIMIT_12035.

[Menaquinone biosynthesis, chorismate (+ polyprenyl-PP) => menaquinol (module M00116, partly present)]
Step 1: Chorismate <=> Isochorismate (R01717, EC 5.4.4.2). Catalysed by isochorismate synthase: CIMIT_05340.
Step 2: Isochorismate <=> 2-Succinyl-5-enolpyruvyl-6-hydroxy-3-cyclohexene-1-carboxylate. Isochorismate + 2-Oxoglutarate <=> 2-Succinyl-5-enolpyruvyl-6-hydroxy-3-cyclohexene-1-carboxylate + CO2 (R08165, EC 2.2.1.9). Catalysed by 2-succinyl-5-enolpyruvyl-6-hydroxy-3-cyclohexene-1-carboxylate synthase: CIMIT_01570.
Step 3: 2-Succinyl-5-enolpyruvyl-6-hydroxy-3-cyclohexene-1-carboxylate <=> (1R,6R)-6-Hydroxy-2-succinylcyclohexa-2,4-diene-1-carboxylate. Reaction R08166.
Step 4: (1R,6R)-6-Hydroxy-2-succinylcyclohexa-2,4-diene-1-carboxylate <=> 2-Succinylbenzoate. 2-Succinylbenzoate + H2O <=> (1R,6R)-6-Hydroxy-2-succinylcyclohexa-2,4-diene-1-carboxylate (R04031, EC 4.2.1.113). Catalysed by o-succinylbenzoate synthase: CIMIT_01555.
Step 5: 2-Succinylbenzoate <=> 2-Succinylbenzoyl-CoA. ATP + 2-Succinylbenzoate + CoA <=> AMP + Diphosphate + 2-Succinylbenzoyl-CoA (R04030, EC 6.2.1.26). Catalysed by o-succinylbenzoate---CoA ligase: CIMIT_01490.
Step 6: 2-Succinylbenzoyl-CoA <=> 1,4-Dihydroxy-2-naphthoyl-CoA. 2-Succinylbenzoyl-CoA <=> 1,4-Dihydroxy-2-naphthoyl-CoA + H2O (R07263, EC 4.1.3.36). Catalysed by naphthoate synthase: CIMIT_01535.
Step 7: 1,4-Dihydroxy-2-naphthoyl-CoA <=> 1,4-Dihydroxy-2-naphthoate. Reaction R07262.
Step 8: 1,4-Dihydroxy-2-naphthoate + all-trans-Polyprenyl diphosphate <=> Demethylmenaquinol. Reaction R10757.
Step 9: Demethylmenaquinol <=> Menaquinol. Demethylmenaquinol + S-Adenosyl-L-methionine <=> Menaquinol + S-Adenosyl-L-homocysteine (R09736, EC 2.1.1.163). Catalysed by demethylmenaquinone methyltransferase / 2-methoxy-6-polyprenyl-1,4-benzoquinol methylase: CIMIT_01605.

[Ornithine-ammonia cycle (module M00978, partly present)]
Step 1: Ammonia <=> L-Glutamine. ATP + L-Glutamate + Ammonia <=> ADP + Orthophosphate + L-Glutamine (R00253, EC 6.3.1.2). Catalysed by glutamine synthetase: CIMIT_08415, CIMIT_08520.
Step 2: L-Glutamine <=> Carbamoyl phosphate. 2 ATP + L-Glutamine + HCO3- + H2O <=> 2 ADP + Orthophosphate + L-Glutamate + Carbamoyl phosphate (R00575, EC 6.3.5.5). Catalysed by carbamoyl-phosphate synthase large subunit: carB (CIMIT_06795); carbamoyl-phosphate synthase small subunit: CIMIT_06800.
Step 3: Carbamoyl phosphate <=> L-Citrulline. Carbamoyl phosphate + L-Ornithine <=> Orthophosphate + L-Citrulline (R01398, EC 2.1.3.3). Catalysed by ornithine carbamoyltransferase: CIMIT_05950.
Step 4: L-Citrulline <=> N-(L-Arginino)succinate. ATP + L-Citrulline + L-Aspartate <=> AMP + Diphosphate + N-(L-Arginino)succinate (R01954, EC 6.3.4.5). Catalysed by argininosuccinate synthase: CIMIT_05960.
Step 5: N-(L-Arginino)succinate <=> L-Arginine. N-(L-Arginino)succinate <=> Fumarate + L-Arginine (R01086, EC 4.3.2.1). Catalysed by argininosuccinate lyase: CIMIT_05965.
Step 6: L-Arginine <=> CO2 + Ammonia. Reaction R13308.

[Glyoxylate cycle (module M00012, partly present)]
Step 1: Acetyl-CoA + Oxaloacetate <=> Citrate. Citrate + CoA <=> Acetyl-CoA + H2O + Oxaloacetate (R00351, EC 2.3.3.1, 2.3.3.5). Catalysed by citrate synthase: CIMIT_03310; 2-methylcitrate synthase: CIMIT_02540.
Step 2: Citrate <=> cis-Aconitate. Citrate <=> cis-Aconitate + H2O (R01325, EC 4.2.1.3). Catalysed by aconitate hydratase A / 2-methylisocitrate dehydratase: acnA (CIMIT_06530).
Step 3: cis-Aconitate <=> Isocitrate. Isocitrate <=> cis-Aconitate + H2O (R01900, EC 4.2.1.3). Catalysed by aconitate hydratase A / 2-methylisocitrate dehydratase: acnA.
Step 4: Isocitrate <=> Glyoxylate. Reaction R00479.
Step 5: Acetyl-CoA + Glyoxylate => (S)-Malate. Reaction R00472 or R00473 then R10612.
Step 6: (S)-Malate <=> Oxaloacetate. (S)-Malate + NAD+ <=> Oxaloacetate + NADH + H+ (R00342, EC 1.1.1.37). Catalysed by malate dehydrogenase: CIMIT_09325.

[Pantothenate biosynthesis, valine/L-aspartate => pantothenate (module M00119, partly present)]
Step 1: L-Valine <=> 3-Methyl-2-oxobutanoic acid. Reaction R01214 (CIMIT_08355), as in step 5 of module M00019.
Step 2: 3-Methyl-2-oxobutanoic acid <=> 2-Dehydropantoate. 5,10-Methylenetetrahydrofolate + 3-Methyl-2-oxobutanoic acid + H2O <=> Tetrahydrofolate + 2-Dehydropantoate (R01226, EC 2.1.2.11). Catalysed by 3-methyl-2-oxobutanoate hydroxymethyltransferase: CIMIT_10590.
Step 3: 2-Dehydropantoate <=> (R)-Pantoate. (R)-Pantoate + NADP+ <=> 2-Dehydropantoate + NADPH + H+ (R02472, EC 1.1.1.169). Catalysed by 2-dehydropantoate 2-reductase: CIMIT_08460.
Step 4: New starting compound: L-Aspartate <=> beta-Alanine. Reaction R00489.
Step 5: (R)-Pantoate + beta-Alanine <=> Pantothenate. ATP + (R)-Pantoate + beta-Alanine <=> AMP + Diphosphate + Pantothenate (R02473, EC 6.3.2.1). Catalysed by pantoate--beta-alanine ligase: CIMIT_10245, CIMIT_10595.

[Trehalose biosynthesis, D-glucose-1P => trehalose (module M00565, partly present)]
Step 1: D-Glucose 1-phosphate <=> ADP-glucose. ATP + D-Glucose 1-phosphate <=> Diphosphate + ADP-glucose (R00948, EC 2.7.7.27). Catalysed by glucose-1-phosphate adenylyltransferase: CIMIT_04585.
Step 2: ADP-glucose <=> Amylose. Reaction R02421.
Step 3: Amylose <=> Starch (R02110, EC 2.4.1.18). Catalysed by 1,4-alpha-glucan branching enzyme: CIMIT_05080.
Step 4: Starch <=> Maltodextrin. Reaction R11261.
Step 5: Maltodextrin <=> 1-alpha-D-[(1->4)-alpha-D-Glucosyl](n-1)-alpha-D-glucopyranoside (R01824, EC 5.4.99.15). Catalysed by (1->4)-alpha-D-glucan 1-alpha-D-glucosylmutase: CIMIT_08010.
Step 6: 1-alpha-D-[(1->4)-alpha-D-Glucosyl](n-1)-alpha-D-glucopyranoside <=> alpha,alpha-Trehalose. 1-alpha-D-[(1->4)-alpha-D-Glucosyl](n-1)-alpha-D-glucopyranoside + H2O <=> alpha,alpha-Trehalose + Maltodextrin (R11256, EC 3.2.1.141). Catalysed by maltooligosyltrehalose trehalohydrolase: CIMIT_08035.

[Phenylalanine biosynthesis, chorismate => phenylpyruvate => phenylalanine (module M00024, partly present)]
Step 1: Chorismate <=> Prephenate (R01715, EC 5.4.99.5). Catalysed by chorismate mutase: CIMIT_03420.
Step 2: Prephenate <=> Phenylpyruvate. Prephenate <=> Phenylpyruvate + H2O + CO2 (R01373, EC 4.2.1.51). Catalysed by prephenate dehydratase: CIMIT_11185.
Step 3: Phenylpyruvate <=> L-Phenylalanine. L-Phenylalanine + 2-Oxoglutarate <=> Phenylpyruvate + L-Glutamate (R00694, EC 2.6.1.9). Catalysed by histidinol-phosphate aminotransferase: CIMIT_03855, CIMIT_07965.

[Further reactions]
* Acetyl-CoA <=> Acetoacetyl-CoA. 2 Acetyl-CoA <=> CoA + Acetoacetyl-CoA (R00238, EC 2.3.1.9). Catalysed by acetyl-CoA C-acetyltransferase: CIMIT_11080.
* 2-Phosphoglycolate <=> Glycolate. 2-Phosphoglycolate + H2O <=> Glycolate + Orthophosphate (R01334, EC 3.1.3.18). Catalysed by phosphoglycolate phosphatase: CIMIT_08560.
* Hydrogen peroxide <=> Oxygen. 2 Hydrogen peroxide <=> Oxygen + 2 H2O (R00009, EC 1.11.1.6). Catalysed by catalase: CIMIT_00835.
* Glycine <=> L-Serine. 5,10-Methylenetetrahydrofolate + Glycine + H2O <=> Tetrahydrofolate + L-Serine (R00945, EC 2.1.2.1). Catalysed by glycine hydroxymethyltransferase: CIMIT_03985.
* Glycine <=> Ammonia. Glycine + Tetrahydrofolate + NAD+ <=> 5,10-Methylenetetrahydrofolate + Ammonia + CO2 + NADH + H+ (R01221, EC 1.4.1.27). Catalysed by glycine cleavage system P protein (glycine dehydrogenase): CIMIT_08375; dihydrolipoyl dehydrogenase: CIMIT_01195; glycine cleavage system T protein (aminomethyltransferase): CIMIT_08380; glycine cleavage system H protein: CIMIT_08385.
* 2-Methoxy-6-all-trans-polyprenyl-1,4-benzoquinol <=> 5-Methoxy-2-methyl-3-(all-trans-polyprenyl)benzene-1,4-diol. S-Adenosyl-L-methionine + 2-Methoxy-6-all-trans-polyprenyl-1,4-benzoquinol <=> S-Adenosyl-L-homocysteine + 5-Methoxy-2-methyl-3-(all-trans-polyprenyl)benzene-1,4-diol (R09737, EC 2.1.1.201). Catalysed by demethylmenaquinone methyltransferase / 2-methoxy-6-polyprenyl-1,4-benzoquinol methylase: CIMIT_01605.
* D-Fructose 6-phosphate <=> D-Mannose 6-phosphate. D-Mannose 6-phosphate <=> D-Fructose 6-phosphate (R00772, EC 5.3.1.8). Catalysed by mannose-6-phosphate isomerase: CIMIT_02815.
* D-Mannose 6-phosphate <=> D-Mannose 1-phosphate (R01818, EC 5.4.2.8). Catalysed by phosphomannomutase: manB (CIMIT_02805).
* D-Mannose 1-phosphate <=> GDP-mannose. GTP + D-Mannose 1-phosphate <=> Diphosphate + GDP-mannose (R00885, EC 2.7.7.13). Catalysed by mannose-1-phosphate guanylyltransferase: CIMIT_02785.
* Uroporphyrinogen III <=> Precorrin 2. 2 S-Adenosyl-L-methionine + Uroporphyrinogen III <=> 2 S-Adenosyl-L-homocysteine + Precorrin 2 (R03194, EC 2.1.1.107). Catalysed by uroporphyrinogen III methyltransferase / synthase: CIMIT_01350.
* Indoleglycerol phosphate <=> Indole. Indoleglycerol phosphate <=> Indole + D-Glyceraldehyde 3-phosphate (R02340, EC 4.2.1.20). Catalysed by tryptophan synthase alpha chain: CIMIT_12040; tryptophan synthase beta chain: CIMIT_06355, CIMIT_12035.
* L-Methionine <=> S-Adenosyl-L-methionine. Orthophosphate + Diphosphate + S-Adenosyl-L-methionine <=> ATP + L-Methionine + H2O (R00177, EC 2.5.1.6). Catalysed by S-adenosylmethionine synthetase: CIMIT_06760.
* Fe-coproporphyrin III <=> Heme. Fe-coproporphyrin III + 2 Hydrogen peroxide <=> Heme + 2 CO2 + 4 H2O (R11522, EC 1.3.98.5). Catalysed by hydrogen peroxide-dependent heme synthase: CIMIT_07120.
